AGORA2 Klebsiella pneumoniae UHKPC81: Respiration
Organism: Klebsiella pneumoniae UHKPC81
30 reactions and 20 genes.
Reactions are grouped by the subsystem they have in other AGORA2 strains.

1. ATP synthase (four protons for one ATP), periplasmatic (ATPS4pp)
   ADP [cytoplasm] + 4 H+ [periplasm] + phosphate [cytoplasm] => ATP [cytoplasm] + H2O [cytoplasm] + 3 H+ [cytoplasm]

2. cytochrome oxidase bd (ubiquinol-8: 2 protons), periplasmatic (CYTBDpp)
   2 H+ [cytoplasm] + 0.5 O2 [cytoplasm] + Ubiquinol-8 [cytoplasm] => H2O [cytoplasm] + 2 H+ [periplasm] + Ubiquinone-8 [cytoplasm]

3. formate dehydrogenase (quinone-8: 2 protons), periplasmatic (FDH2pp)
   Formate [cytoplasm] + 3 H+ [cytoplasm] + Ubiquinone-8 [cytoplasm] => CO2 [cytoplasm] + 2 H+ [periplasm] + Ubiquinol-8 [cytoplasm]

4. FMNH2-dependent monooxygenase (FDMO), EC 1.14.14.5
   Reduced FMN + Isethionic acid + O2 => FMN + glycolaldehyde + H2O + H+ + Sulfite  (cytoplasm)
   Genes: WP_002915347.1 or HK36_RS04155 or HK36_RS05715 or HK36_RS18645 or WP_004189524.1

5. FMNH2-dependent monooxygenase (methanesulfonate) (FDMO2), EC 1.14.14.34, 1.14.14.5, 1.14.14.
   Reduced FMN + methanesulfonate + O2 => formaldehyde + FMN + H2O + H+ + Sulfite  (cytoplasm)
   Genes: HK36_RS04155 or HK36_RS05715 or WP_002915347.1 or HK36_RS18645 or WP_004189524.1

6. FMNH2-dependent monooxygenase (ethanesulfonate) (FDMO3)
   ethanesulfonate + Reduced FMN + O2 => Acetaldehyde + FMN + H2O + H+ + Sulfite  (cytoplasm)
   Genes: WP_004189524.1 or WP_002915347.1 or HK36_RS04155 or HK36_RS05715 or HK36_RS18645

7. FMNH2-dependent monooxygenase (butanesulfonate) (FDMO4), EC 1.14.14.5
   butanesulfonate + Reduced FMN + O2 => Butanal + FMN + H2O + H+ + Sulfite  (cytoplasm)
   Genes: WP_002915347.1 or HK36_RS05715 or HK36_RS04155 or HK36_RS18645 or WP_004189524.1

8. FMN-dependent monooxygenase (hexanesulfonate) (FDMO5)
   Reduced FMN + hexanesulfonate + O2 => FMN + H2O + H+ + hexanal + Sulfite  (cytoplasm)
   Genes: HK36_RS18645 or HK36_RS05715 or HK36_RS04155 or WP_002915347.1 or WP_004189524.1

9. FMNH2-dependent monooxygenase (sulfoacetate) (FDMO6)
   Reduced FMN + O2 + sulfoacetate => FMN + glyoxylate + H2O + H+ + Sulfite  (cytoplasm)
   Genes: WP_004189524.1 or WP_002915347.1 or HK36_RS04155 or HK36_RS05715 or HK36_RS18645

10. Fe2 NAD oxidoreductase (FE2DH)
   2 Fe2+ + H+ + NAD+ <=> 2 Fe3+ + NADH  (cytoplasm)
   Genes: HK36_RS05560

11. flavin reductase (NAD) (FLVRx), EC 1.5.1.36, 1.5.1.41
   H+ + NADH + Riboflavin => NAD+ + Reduced riboflavin  (cytoplasm)
   Genes: HK36_RS06890

12. frdo (FRDO), EC 1.18.1.2
   Reduced ferredoxin + NADP+ => Oxidized ferredoxin + H+ + NADPH  (cytoplasm)
   Genes: WP_004173895.1 or WP_004147873.1 or HK36_RS23535

13. hydrogenase (ubiquinone-8: 2 protons), periplasmatic (HYD1pp)
   Hydrogen [cytoplasm] + 2 H+ [cytoplasm] + Ubiquinone-8 [cytoplasm] => 2 H+ [periplasm] + Ubiquinol-8 [cytoplasm]

14. NADH dehydrogenase (ubiquinone-8 ) (NADH5), EC 1.6.5.3
   H+ + NADH + Ubiquinone-8 => NAD+ + Ubiquinol-8  (cytoplasm)
   Genes: HK36_RS04830 or WP_002900778.1 or WP_004149613.1

15. NADH dehydrogenase (ubiquinone-8 & 3.5 protons), periplasmatic (NADH6pp)
   4.5 H+ [cytoplasm] + NADH [cytoplasm] + Ubiquinone-8 [cytoplasm] => 3.5 H+ [periplasm] + NAD+ [cytoplasm] + Ubiquinol-8 [cytoplasm]

16. Nitrate reductase (Ubiquinol-8), periplasmatic (NO3R1pp)
   2 H+ [cytoplasm] + Nitrate [cytoplasm] + Ubiquinol-8 [cytoplasm] => H2O [cytoplasm] + 2 H+ [periplasm] + Nitrite [cytoplasm] + Ubiquinone-8 [cytoplasm]

17. nitrite Reductase (NADH) (NTRIR2x), EC 1.7.1.15
   5 H+ + 3 NADH + Nitrite => 2 H2O + 3 NAD+ + Ammonium  (cytoplasm)
   Genes: 1284812.3.3590_49.peg or 1284812.3.3591_52.peg or 1284812.3.4487_49.peg

18. Nitrite reductase (NADP) (NTRIR2y), EC 1.7.1.4
   5 H+ + 3 NADPH + Nitrite => 2 H2O + 3 NADP+ + Ammonium  (cytoplasm)
   Genes: 1284812.3.3590_49.peg or 1284812.3.3591_52.peg or 1284812.3.4487_49.peg

19. sn-glycerol 3-phosphate:quinone oxidoreductase (SNG3PQOR)
   Glycerol 3-phosphate + Chinone <=> Dihydroxyacetone phosphate + Hydroquinone  (cytoplasm)
   Genes: WP_002920554.1

20. Cytochrome oxidase, proton pump (Menaquinol), periplasmatic (CYOmqpp)
   4 H+ [cytoplasm] + Menaquinol 8 [cytoplasm] + 0.5 O2 [cytoplasm] => H2O [cytoplasm] + 4 H+ [periplasm] + Menaquinone 8 [cytoplasm]

21. NADH dehydrogenase (menaquinone-8 & 0 protons) (NADH10), EC 1.6.5.3
   H+ + Menaquinone 8 + NADH => Menaquinol 8 + NAD+  (cytoplasm)
   Genes: HK36_RS04830 or WP_002900778.1 or WP_004149613.1

22. cytochrome oxidase bd (menaquinol-8: 2 protons), periplasmatic (CYTBD2pp)
   2 H+ [cytoplasm] + Menaquinol 8 [cytoplasm] + 0.5 O2 [cytoplasm] => H2O [cytoplasm] + 2 H+ [periplasm] + Menaquinone 8 [cytoplasm]

23. Dimethyl sulfoxide reductase (Menaquinol 8) (DMSOR1), EC 1.8.5.3
   Dimethyl sulfoxide + Menaquinol 8 => Dimethyl sulfide + H2O + Menaquinone 8  (cytoplasm)
   Genes: (HK36_RS25340 or HK36_RS25335) and unknown gene and HK36_RS05855

24. Dimethyl sulfoxide reductase (Menaquinol), periplasmatic (DMSORmqpp)
   Dimethyl sulfoxide [periplasm] + Menaquinol 8 [cytoplasm] => Dimethyl sulfide [periplasm] + H2O [periplasm] + Menaquinone 8 [cytoplasm]

25. Nitrate reductase (Menaquinol-8), periplasmatic (NO3R2pp)
   2 H+ [cytoplasm] + Menaquinol 8 [cytoplasm] + Nitrate [cytoplasm] => H2O [cytoplasm] + 2 H+ [periplasm] + Menaquinone 8 [cytoplasm] + Nitrite [cytoplasm]

26. Trimethylamine N-oxide reductase (menaquinol 8) (TMAOR1), EC 1.6.6.9
   H+ + Menaquinol 8 + Trimethylamine N-oxide => H2O + Menaquinone 8 + trimethylamine  (cytoplasm)
   Genes: unknown gene and HK36_RS05855 and (HK36_RS25340 or HK36_RS25335)

27. Dimethyl sulfoxide reductase (Demethylmenaquinol 8) (DMSOR2), EC 1.8.5.3
   2-Demethylmenaquinol 8 + Dimethyl sulfoxide => 2-Demethylmenaquinone 8 + Dimethyl sulfide + H2O  (cytoplasm)
   Genes: (HK36_RS25335 or HK36_RS25340) and unknown gene and HK36_RS05855

28. NADH dehydrogenase (demethylmenaquinone-8 & 0 protons) (NADH9), EC 1.6.5.3
   2-Demethylmenaquinone 8 + H+ + NADH => 2-Demethylmenaquinol 8 + NAD+  (cytoplasm)
   Genes: WP_004149613.1 or HK36_RS04830 or WP_002900778.1

29. Dimethyl sulfoxide reductase (2-demethylmenaquinone), periplasmatic (DMSORdmqpp)
   2-Demethylmenaquinol 8 [cytoplasm] + Dimethyl sulfoxide [periplasm] => 2-Demethylmenaquinone 8 [cytoplasm] + Dimethyl sulfide [periplasm] + H2O [periplasm]

30. Trimethylamine N-oxide reductase (demethylmenaquinol 8) (TMAOR2), EC 1.6.6.9
   2-Demethylmenaquinol 8 + H+ + Trimethylamine N-oxide => 2-Demethylmenaquinone 8 + H2O + trimethylamine  (cytoplasm)
   Genes: (HK36_RS25335 or HK36_RS25340) and unknown gene and HK36_RS05855

Genes: HK36_RS25340, HK36_RS25335, HK36_RS05855, WP_002915347.1, HK36_RS04155, HK36_RS05715, HK36_RS18645, WP_004189524.1, HK36_RS05560, HK36_RS06890, WP_004173895.1, WP_004147873.1, HK36_RS23535, HK36_RS04830, WP_002900778.1, WP_004149613.1, 1284812.3.3590_49.peg, 1284812.3.3591_52.peg, 1284812.3.4487_49.peg, WP_002920554.1